blankName (saracardoso/Metabolic_Models): Tryptophan metabolism
Organism: Homo sapiens
14 reactions and 19 genes.

1. MAR03164, EC 4.2.1.17
   crotonyl-CoA + H2O -> (S)-3-hydroxybutyryl-CoA  (mitochondria)
   Genes: HADHA and EHHADH and ECHS1
   Evidence: PMID 1735445, 8012501, 8188243, 13295248
   KEGG R03026; MetaNetX MNXR97883 Closed in the default model.

2. MAR03166, EC 1.1.1.35, 1.1.1.211
   (S)-3-hydroxybutyryl-CoA + NAD+ -> acetoacetyl-CoA + H+ + NADH  (mitochondria)
   Genes: HSD17B10 and HADHA and HADH
   Evidence: PMID 10231530, 10329704, 1651711, 1735445, 6773478, 7150615, 8188243, 8687463, 9553139, 8687463, 10231530
   KEGG R01975; MetaNetX MNXR100541 Closed in the default model.

3. MAR03885, EC 2.3.1.9
   acetoacetyl-CoA + CoA <-> 2 acetyl-CoA  (mitochondria)
   Genes: ACAT1
   Evidence: PMID 10064897, 10806397, 1121274, 11330060, 15733928, 1679347, 16927236, 17236799, 1735445, 1979337, 3194209, 6131897, 6378901, 7911016, 8241273, 3709573
   Rhea 21039, 21036; KEGG R00238; MetaNetX MNXR95194

4. MAR04250
   2-amino-3-carboxymuconate semialdehyde -> H+ + H2O + quinolinate  (cytosol)
   KEGG R04293; MetaNetX MNXR103396

5. MAR08091, EC 4.1.1.28
   3-hydroxy-L-kynurenine + H+ -> 3-hydroxykynurenamine + CO2  (cytosol)
   Genes: DDC
   MetaNetX MNXR94906

6. MAR08092, EC 1.4.3.4
   3-hydroxykynurenamine + O2 -> 4,8-dihydroxyquinoline + H+ + H2O2 + NH3  (cytosol)
   Genes: MAOB or MAOA
   KEGG R04907; MetaNetX MNXR94907

7. MAR08563, EC 1.2.1.4, 1.2.1.5
   H2O + indole-3-acetaldehyde + NAD+ -> 2 H+ + indoleacetate + NADH  (mitochondria)
   Genes: ALDH2 or ALDH1B1 or ALDH7A1
   KEGG R02678; MetaNetX MNXR95744 Closed in the default model.

8. MAR08564, EC 2.6.1.7
   AKG + kynurenine -> 4-(2-aminophenyl)-2,4-dioxobutanoate + glutamate  (cytosol)
   Genes: AADAT or KYAT3 or KYAT1
   MetaNetX MNXR100948 Closed in the default model.

9. MAR08565
   4-(2-aminophenyl)-2,4-dioxobutanoate -> 4-hydroxy-2-quinolinecarboxylic acid + H2O  (cytosol)
   KEGG R03445; MetaNetX MNXR100949 Closed in the default model.

10. MAR08566, EC 1.14.14.1
   H+ + melatonin + NADPH + O2 -> 6-hydroxymelatonin + H2O + NADP+  (cytosol)
   Genes: CYP1B1 or CYP1A1 or CYP1A2 or CYP2C19
   MetaNetX MNXR101458 Closed in the default model.

11. RE2426C (MAR03119), EC 3.4.21.59
   H2O + melatonin -> 6-hydroxymelatonin + 2 H+  (cytosol)
   Evidence: PMID 12044950
   MetaNetX MNXR103669 Closed in the default model.

12. RE2439C (MAR03120), EC 2.5.1.18
   4 H+ + 3 melatonin + 4 O2- -> 3 formyl-N-acetyl-5-methoxykynurenamine + 2 H2O  (cytosol)
   Evidence: PMID 12044950
   MetaNetX MNXR103673

13. RE2601C (MAR03168), EC 3.4.15.1
   H2O + melatonin -> H+ + melatonin radical  (cytosol)
   Evidence: PMID 12044950 Closed in the default model.

14. RE2746C (MAR03255)
   melatonin radical -> cyclic-3-hydroxymelatonin + H+  (cytosol)
   Evidence: PMID 12044950 Closed in the default model.

Genes: HADHA, EHHADH, ECHS1, HSD17B10, HADH, ACAT1, DDC, MAOB, MAOA, ALDH2, ALDH1B1, ALDH7A1, AADAT, KYAT3, KYAT1, CYP1B1, CYP1A1, CYP1A2, CYP2C19